AGORA2 Helicobacter pylori Gambia94 24: CoA synthesis
Organism: Helicobacter pylori Gambia94 24
11 reactions and 10 genes.
Reactions are grouped by the subsystem they have in other AGORA2 strains.

1. acyl-carrier protein synthase (ACPS1), EC 2.7.8.7
   apoprotein + CoA -> acyl carrier protein + H+ + adenosine 3,5-bismonophosphate(4-)  (cytoplasm)
   Genes: HPGAM_RS04030

2. 3-methyl-2-oxobutanoate hydroxymethyltransferase (MOHMT), EC 2.1.2.11
   3-methyl-2-oxobutanoate + H2O + 5,10-Methylenetetrahydrofolate -> 2-Dehydropantoate + 5,6,7,8-Tetrahydrofolate  (cytoplasm)
   Genes: 907240.3.421.peg

3. 2 dehydropantoate 2 reductase (DPRr), EC 1.1.1.169
   2-Dehydropantoate + H+ + NADPH <-> NADP+ + (R)-Pantoate  (cytoplasm)
   Genes: WP_001207732.1 or HPGAM_RS01785

4. pantothenate synthase (PANTS), EC 6.3.2.1
   beta-alanine + ATP + (R)-Pantoate -> AMP + H+ + (R)-Pantothenate + Diphosphate  (cytoplasm)
   Genes: 907240.3.6.peg

5. Pantothenate Kinase (PNTK), EC 2.7.1.33
   ATP + (R)-Pantothenate -> D-4-Phosphopantothenate + ADP + H+  (cytoplasm)
   Genes: 907240.3.888_9.peg

6. Phosphopantothenate-Cysteine Ligase (PPNCL3), EC 6.3.2.-, 6.3.2.5
   D-4-Phosphopantothenate + ATP + L-cysteine -> N-((R)-4-Phosphopantothenoyl)-L-cysteine + AMP + H+ + Diphosphate  (cytoplasm)
   Genes: HPGAM_RS04200

7. Phosphopantothenoylcysteine Decarboxylase (PPCDC), EC 4.1.1.36
   N-((R)-4-Phosphopantothenoyl)-L-cysteine + H+ -> CO2 + Pantetheine 4-phosphate  (cytoplasm)
   Genes: 907240.3.871.peg

8. Phosphopantetheine Adenylyltransferase (Ec 2.7.7.3) (PTPAT)
   ATP + H+ + Pantetheine 4-phosphate -> Dephospho-CoA + Diphosphate  (cytoplasm)
   Genes: 907240.3.1550_15.peg

9. Dephospho Coenzyme A Kinase (DPCOAK), EC 2.7.1.24
   ATP + Dephospho-CoA -> ADP + CoA + H+  (cytoplasm)
   Genes: 907240.3.862_12.peg

10. ATP:Pantothenate 4-Phosphotransferase (r0578), EC 2.7.1.33
   ATP + pantetheine <-> ADP + H+ + Pantetheine 4-phosphate  (cytoplasm)
   Genes: 907240.3.888_9.peg

11. (R)-4-Phosphopantothenate:L-Cysteine Ligase Ec:6.3.2.5 (r0671)
   D-4-Phosphopantothenate + CTP + L-cysteine -> N-((R)-4-Phosphopantothenoyl)-L-cysteine + CMP + H+ + Diphosphate  (cytoplasm)
   Genes: 907240.3.871.peg